A KEGG organism pathway
Organism: Bacillus velezensis SQR9 (Prokaryotes > Bacteria > Bacilli > Bacillus)
Genes are placed on KEGG's reference pathway by orthology. The organism may not use every step.

Interactions and regulation (reference wiring, genes placed by orthology):
- Key: -> activation, -| inhibition, => induced expression, =| repressed expression, --- binding, -+- dissociation, ..> indirect effect, -/- lost interaction, ... state change.
- luxS is linked to R-THMF (relation type not given)
- V529_31360 [comX] is linked to V529_31350 [comP] via ComX pheromone
- V529_31350 [comP] -> comA (phosphorylation)
- comA => srfAA; srfAB; srfAC; srfAD
- comA -| rapF
- phrC is linked to rapC and rapB via PhrC pentapeptide/PhrF pentapeptide/PhrK pentapeptide
- rapB -| spo0F (dephosphorylation)
- spo0F -> spo0A (phosphorylation)
- rapC -| comA
- V529_37240 [phrF] is linked to rapF via PhrC pentapeptide/PhrF pentapeptide/PhrK pentapeptide
- V529_11900 [phrA] is linked to rapA via PhrC pentapeptide/PhrF pentapeptide/PhrK pentapeptide
- rapA -| spo0F (dephosphorylation)
- spo0B -> spo0A (phosphorylation)
- spaK -> spaR (phosphorylation)
- spaR => spaK; spaR; spaF; spaE; spaG

Genes:
- ydhT (V529_38660): Beta-mannanase [K01218; EC 3.2.1.78]
- mpr (V529_08080): Mpr [K01318; EC 3.4.21.19]
- trpE (V529_23520): anthranilate synthase component I [K01657; EC 4.1.3.27]
- pel (V529_07080): Pel [K01728; EC 4.2.2.2]
- yhfL (V529_09890): long-chain-fatty-acid--CoA ligase [K01897; EC 6.2.1.3]
- lcfA (V529_28480): LcfA [K01897; EC 6.2.1.3]
- V529_08390: peptide/nickel transport system ATP-binding protein [K02031]
- appD (V529_10830): peptide/nickel transport system ATP-binding protein [K02031]
- appF (V529_10840): peptide/nickel transport system ATP-binding protein [K02032]
- ykfD (V529_12330): peptide/nickel transport system ATP-binding protein [K02032]
- ddpB (V529_08370): peptide/nickel transport system permease protein [K02033]
- appB (V529_10860): peptide/nickel transport system permease protein [K02033]
- V529_08380: peptide/nickel transport system permease protein [K02034]
- appC (V529_10870): peptide/nickel transport system permease protein [K02034]
- ddpA (V529_08360): peptide/nickel transport system substrate-binding protein [K02035]
- appA (V529_10850): peptide/nickel transport system substrate-binding protein [K02035]
- comK (V529_10020): competence protein ComK [K02250]
- comQ (V529_31370): competence protein ComQ [K02251]
- V529_31360: competence protein ComX [K02253]
- spo0F (V529_36980): two-component system, response regulator, stage 0 sporulation protein F [K02490]
- secA (V529_35130): preprotein translocase subunit SecA [K03070; EC 7.4.2.8]
- secE (V529_01030): preprotein translocase subunit SecE [K03073]
- secG (V529_33530): preprotein translocase subunit SecG [K03075]
- secY (V529_01390): preprotein translocase subunit SecY [K03076]
- ffh (V529_15380): Signal recognition 54 kDa protein SRP54 [K03106; EC 3.6.5.4]
- ftsY (V529_15350): fused signal recognition particle receptor [K03110]
- yajC (V529_27680): preprotein translocase subunit YajC [K03210]
- yqjG (V529_24920): YidC/Oxa1 family membrane protein insertase [K03217]
- spoIIIJ (V529_40770): YidC/Oxa1 family membrane protein insertase [K03217]
- hfq (V529_16780): host factor-I protein [K03666]
- V529_11900: phosphatase RapA inhibitor [K06352]
- phrC (V529_03630): phosphatase RapC regulator [K06353]
- V529_37240: phosphatase RapF regulator [K06355]
- rapA (V529_11890): response regulator aspartate phosphatase A (stage 0 sporulation protein L) [K06359; EC 3.1.-.-]
- rapB (V529_36530): response regulator aspartate phosphatase B [K06360; EC 3.1.-.-]
- rapC (V529_03620): response regulator aspartate phosphatase C [K06361; EC 3.1.-.-]
- rapF (V529_37230): response regulator aspartate phosphatase F [K06364; EC 3.1.-.-]
- spo0B (V529_27850): stage 0 sporulation protein B (sporulation initiation phosphotransferase) [K06375; EC 2.7.-.-]
- luxS (V529_30490): S-ribosylhomocysteinase [K07173; EC 4.4.1.21]
- V529_31350: sensor histidine kinase [K07680; EC 2.7.13.3]
- comA (V529_31340): two-component system, NarL family, competent response regulator ComA [K07691]
- degU (V529_35320): two-component system, NarL family, response regulator DegU [K07692]
- spo0A (V529_25300): two-component system, response regulator, stage 0 sporulation protein A [K07699]
- oppF (V529_10950): oligopeptide transport system ATP-binding protein [K10823]
- ribD (V529_24120): diaminohydroxyphosphoribosylaminopyrimidine deaminase / 5-amino-6-(5-phosphoribosylamino)uracil reductase [K11752; EC 3.5.4.26, 1.1.1.193]
- secDF (V529_27630): SecD/SecF fusion protein [K12257]
- oppA (V529_10910): oligopeptide transport system substrate-binding protein [K15580]
- oppB (V529_10920): oligopeptide transport system permease protein [K15581]
- oppC (V529_10930): oligopeptide transport system permease protein [K15582]
- oppD (V529_10940): oligopeptide transport system ATP-binding protein [K15583]
- srfAA (V529_03270): surfactin/lichenysin synthetase A [K15654]
- srfAB (V529_03280): surfactin/lichenysin synthetase B [K15655]
- srfAC (V529_03290): surfactin/lichenysin synthetase C [K15656]
- srfAD (V529_03300): external thioesterase TEII [K15657]
- spaK (V529_33580): SpaK [K20487; EC 2.7.13.3]
- spaR (V529_33590): two-component system, OmpR family, lantibiotic biosynthesis response regulator NisR/SpaR [K20488]
- spaF (V529_33620): lantibiotic transport system ATP-binding protein [K20490]
- spaE (V529_33610): lantibiotic transport system permease protein [K20491]
- spaG (V529_33600): lantibiotic transport system permease protein [K20492]

The pathway described above: Quorum sensing - Bacillus velezensis SQR9
KEGG pathway bamy02024
Class: Cellular Processes > Cellular community - prokaryotes

Quorum sensing (QS) is a regulatory system that allows bacteria to share information about cell density and adjust gene expression accordingly. All QS bacteria produce and release chemical signal molecules called autoinducers (AIs) that increase in concentration as a function of cell density. The most commonly studied AIs belong to one of the following three categories: acylated homoserine lactones, also referred to as AI-1, used by Gram-negative bacteria; peptide signals, used by Gram-positive bacteria; and AI-2, used by both Gram-negative and Gram-positive bacteria. QS can be divided into at least 4 steps: production of AIs by the bacterial cell; release of AIs, either actively or passively, into the surrounding environment; recognition of AIs by specific receptors; and leading to changes in gene regulation once they exceed a threshold concentration. The processes controlled by QS include virulence, competence, conjugation, antibiotic production, motility, sporulation, and biofilm formation.
